EMBL GEMs Campylobacter fetus subsp testudinum 03 427: Glycine and Serine Metabolism
Organism: Campylobacter fetus subsp testudinum 03 427
8 reactions and 8 genes.
The model file names no subsystems; reactions are grouped by the subsystem or pathway that their identifiers have in BiGG, VMH, KEGG or MetaCyc, so a group may be only a fragment of its pathway.

- NADP+ + D-Serine <=> 2-Aminomalonate semialdehyde + H+ + NADPH in the cytosol. D-serine dehydrogenase, encoded by WP_023385196.1.
- NADP+ + L-Serine <=> 2-Aminomalonate semialdehyde + H+ + NADPH in the cytosol. L-serine dehydrogenase (EC 1.1.1.276), encoded by WP_023385196.1.
- 3-Phospho-D-glycerate + NAD+ => 3-Phosphohydroxypyruvate + H+ + NADH in the cytosol. Phosphoglycerate dehydrogenase (EC 1.1.1.95), encoded by WP_023385564.1 and WP_023386108.1.
- 3-Phosphohydroxypyruvate + L-Glutamate => 2-Oxoglutarate + O-Phospho-L-serine in the cytosol. Phosphoserine transaminase (EC 2.6.1.52), encoded by WP_023384274.1.
- H2O + O-Phospho-L-serine => Phosphate + L-Serine in the cytosol. Phosphoserine phosphatase (L-serine) (EC 3.1.3.3), encoded by serB or WP_023385351.1.
- L-Serine + 5,6,7,8-Tetrahydrofolate <=> Glycine + H2O + 5,10-Methylenetetrahydrofolate in the cytosol. Glycine hydroxymethyltransferase, reversible (EC 2.1.2.1), encoded by WP_023385420.1.
- L-Serine => Ammonium + Pyruvate in the cytosol. L-serine deaminase (EC 4.3.1.19), encoded by WP_023384885.1.
- NAD+ + L-Threonine => L-2-Amino-3-oxobutanoate + H+ + NADH in the cytosol. L-threonine dehydrogenase (EC 1.1.1.103), no gene assigned.

Genes: WP_023385196.1, WP_023385420.1, WP_023385564.1, WP_023386108.1, WP_023384274.1, serB, WP_023385351.1, WP_023384885.1